AGORA2 Yersinia enterocolitica subsp palearctica 647 5307: N-glycan degradation
Organism: Yersinia enterocolitica subsp palearctica 647 5307
7 reactions and 9 genes.

- CMP-N-acetyl-beta-neuraminate(2-) + alpha-N-acetylneuraminosyl-(2->3)-beta-D-galactosyl-(1->4)-beta-D-glucosylceramide(1-) <-> CMP + GD3 + H+ in the cytosol. CMP-N-acetylneuraminate:alpha-N-acetylneuraminyl-2,3-beta-D-galactoside alpha-2,8-N-acetylneuraminyltransferase, encoded by WP_005163548.1 or YEPA_RS16935.
- alpha-N-Acetylneuraminyl-2,3-beta-D-galactosyl-R + CMP-N-acetyl-beta-neuraminate(2-) <-> alpha-N-Acetylneuraminyl-2,8-alpha-N-acetylneuraminyl-2,3-beta-D- galactosyl-R + CMP + H+ in the cytosol. CMP-N-acetylneuraminate:alpha-N-acetylneuraminyl-2,3-beta-D-galactoside alpha-2,8-N-acetylneuraminyltransferase, encoded by WP_005163548.1 or YEPA_RS16935.
- N-acetylneuraminate + GT1b <-> GQ1 + H2O in the cytosol. Acylneuraminyl hydrolase, encoded by YEPA_RS06200 or YEPA_RS01780 or YEPA_RS03195.
- N-acetylneuraminate + D-galactosyl-N-acylsphingosine + H+ <-> N-Acetylneuraminyl-Galactosylceramide + H2O in the cytosol. Acylneuraminyl hydrolase, encoded by YEPA_RS06200 or YEPA_RS01780 or YEPA_RS03195.
- Dolichyl phosphate D-mannose, human liver homolog + 10 H2O <-> dolichyl phosphate(2-) + 10 H+ + 10 D-Mannose in the cytosol. Dolichyl-beta-D-mannosyl-phosphate dolichylphosphohydrolase, encoded by WP_005157365.1.
- ganglioside GM1 + H2O <-> N-Acetyl-D-galactosaminyl-1,4-beta-N-acetylneuraminyl-2,3-alpha-D- galactosyl-1,4-beta-D-glucosylceramide + D-Galactose in the cytosol. D-Galactosyl-N-acetyl-D-galactosaminyl-(N-acetylneuraminyl)-D- galactosyl-D-glucosylceramide galactohydrolase, encoded by YEPA_RS04725.
- D-Galactosyl-1,4-beta-D-glucosyl-R + UDP-D-galactose(2-) <-> D-Galactosyl-1,3-beta-D-galactosyl-1,4-beta-D-glucosyl-R + H+ + UDP in the cytosol. UDP-alpha-D-galactose:D-galactosyl-(1->4)-beta-D-glucosyl-R 3-beta-galactosyltransferase, encoded by YEPA_RS10160 or WP_005164033.1.

Genes: WP_005163548.1, YEPA_RS16935, YEPA_RS06200, YEPA_RS01780, YEPA_RS03195, WP_005157365.1, YEPA_RS04725, YEPA_RS10160, WP_005164033.1